AGORA2 Streptococcus sanguinis SK330: Cell wall biosynthesis
Organism: Streptococcus sanguinis SK330
62 reactions and 40 genes.

1. R07384
   CMP + 2 H+ + Plasmenylethanolamine <-> 1-Alkenyl-2-acylglycerol + CDP-ethanolamine(1-)  (cytosol)
   Genes: WP_002911286.1 or HMPREF9386_RS02915

2. CDP-glycerol polyglycerophosphate glycerophosphotransferase
   N-Acetyl-beta-D-mannosaminyl-1,4-N-acetyl-D- glucosaminyldiphosphoundecaprenol + 45 CDPglycerol <-> 45 CMP + 45 H+ + Prenol-45n teichoic acid  (cytosol)

3. D-alanine-polyphosphoribitol ligase
   45 D-alanine + 45 ATP + Prenol-45n teichoic acid -> 45 AMP + 45 H2O + 45 Diphosphate + Prenol-45n teichoic acid-alanine substituted  (cytosol)
   Genes: HMPREF9386_RS03540 and HMPREF9386_RS03530 and (dltC or HMPREF9386_RS03535) and HMPREF9386_RS03545

4. Teichoic acid D-alanine substituted export
   Peptidoglycan polymer (n-1 subunits) + Prenol-45n teichoic acid-alanine substituted <-> glycerol teichoic acid (n=45), linked, D-ala substituted + Undecaprenyl phosphate  (cytosol)

5. UDP-N-acetylglucosamine:undecaprenylphosphate N-acetylglucosamine -1-phosphate transferase, EC 2.7.8.33
   UDP-N-acetyl-alpha-D-glucosamine(2-) + Undecaprenyl phosphate -> UMP + Undecaprenyl diphospho N-acetyl-glucosamine  (cytosol)
   Genes: HMPREF9386_RS02505

6. Minor teichoic acid synthesis (n=30)
   H2O + 30 UDP-N-acetyl-D-galactosamine(2-) + 30 UDPglucose <-> minor teichoic acid (acetylgalactosamine glucose phosphate, n=30) + 30 UDP + 30 UMP  (cytosol)

7. phospho-N-acetylmuramoyl-pentapeptide-transferase (gamma-glutamate), EC 2.7.8.13
   UDP-N-acetylmuramoyl-L-alanyl-gamma-D-glutamyl-L-lysyl-D-alanyl-D-alanine + Undecaprenyl phosphate -> Undecaprenyl-diphospho-N-acetylmuramoyl-L-alanyl-gamma-D-glutamyl-L-lysyl-D-alanyl-D-alanine + UMP  (cytosol)
   Genes: WP_002911286.1 or HMPREF9386_RS02915

8. UDP-N-acetylglucosamine-N-acetylmuramyl-(pentapeptide)pyrophosphoryl-undecaprenol N-acetylglucosamine transferase, EC 2.4.1.227
   Undecaprenyl-diphospho-N-acetylmuramoyl-L-alanyl-gamma-D-glutamyl-L-lysyl-D-alanyl-D-alanine + UDP-N-acetyl-alpha-D-glucosamine(2-) -> H+ + Undecaprenyl-diphospho-N-acetylmuramoyl-(N-acetylglucosamine)-L-alanyl-gamma-D-glutamyl-L-lysyl-D-alanyl-D-alanine + UDP  (cytosol)
   Genes: DQM63_RS03185 or HMPREF9386_RS06010

9. glutamine synthetase (uaaGgla), EC 6.3.1.2
   ATP + Ammonium + Undecaprenyl-diphospho-N-acetylmuramoyl-(N-acetylglucosamine)-L-alanyl-gamma-D-glutamyl-L-lysyl-D-alanyl-D-alanine -> ADP + H+ + phosphate + Undecaprenyl-diphospho-N-acetylmuramoyl-(N-acetylglucosamine)-L-alanyl-D-isoglutaminyl-L-lysyl-D-alanyl-D-alanine  (cytosol)
   Genes: HMPREF9386_RS04415

10. phospho-N-acetylmuramoyl-pentapeptide-transferase (meso-2,6-diaminopimelate), EC 2.7.8.13
   Undecaprenyl phosphate + UDP-N-acetylmuramoyl-L-alanyl-D-glutamyl-meso-2,6-diaminopimeloyl-D-alanyl-D-alanine -> Undecaprenyl-diphospho-N-acetylmuramoyl-L-alanyl-D-glutamyl-meso-2,6-diaminopimeloyl-D-alanyl-D-alanine + UMP  (cytosol)
   Genes: HMPREF9386_RS02915 or WP_002911286.1

11. UDP-N-acetylglucosamine-N-acetylmuramyl-(pentapeptide)pyrophosphoryl-undecaprenol N-acetylglucosamine transferase, EC 2.4.1.227
   UDP-N-acetyl-alpha-D-glucosamine(2-) + Undecaprenyl-diphospho-N-acetylmuramoyl-L-alanyl-D-glutamyl-meso-2,6-diaminopimeloyl-D-alanyl-D-alanine -> H+ + Undecaprenyl-diphospho-N-acetylmuramoyl-(N-acetylglucosamine)-L-ala-D-glu-meso-2,6-diaminopimeloyl-D-ala-D-ala + UDP  (cytosol)
   Genes: DQM63_RS03185 or HMPREF9386_RS06010

12. glutamine synthetase (uaagmda), EC 6.3.1.2
   ATP + Ammonium + Undecaprenyl-diphospho-N-acetylmuramoyl-(N-acetylglucosamine)-L-ala-D-glu-meso-2,6-diaminopimeloyl-D-ala-D-ala -> ADP + H+ + phosphate + Undecaprenyl-diphospho-N-acetylmuramoyl-(N-acetylglucosamine)-L-alanyl-D-glutaminyl-meso-2,6-diaminopimeloyl-D-alanyl-D-alanine  (cytosol)
   Genes: HMPREF9386_RS04415

13. Peptidoglycan subunit synthesis
   Peptidoglycan polymer (n-1 subunits) + H+ + Undecaprenyl-diphospho-N-acetylmuramoyl-(N-acetylglucosamine)-L-ala-D-glu-meso-2,6-diaminopimeloyl-D-ala-D-ala -> Peptidoglycan polymer (n subunits) + CO2 + Undecaprenyl diphosphate  (cytosol)
   Genes: HMPREF9386_RS02965 or HMPREF9386_RS00190 or HMPREF9386_RS01190

14. undecaprenyl-diphosphatase, EC 3.6.1.27
   H2O + Undecaprenyl diphosphate -> H+ + phosphate + Undecaprenyl phosphate  (cytosol)
   Genes: WP_002916397.1 or HMPREF9386_RS02495

15. Teichoic acid glucose substituted export
   Peptidoglycan polymer (n-1 subunits) + Prenol-45n teichoic acid-glucose substituted <-> glycerol teichoic acid (n=45), linked, glucose substituted + Undecaprenyl phosphate  (cytosol)

16. Teichoic acid unsubstituted export
   Peptidoglycan polymer (n-1 subunits) + Prenol-45n teichoic acid <-> glycerol teichoic acid (n=45), linked, unsubstituted + Undecaprenyl phosphate  (cytosol)

17. Polyglycerol-phosphate alpha-glucosyltransferase
   Prenol-45n teichoic acid + 45 UDPglucose <-> 45 H+ + Prenol-45n teichoic acid-glucose substituted + 45 UDP  (cytosol)

18. Ethanolamine ammonia-lyase, EC 4.3.1.7
   Ethanolamine -> Acetaldehyde + Ammonium  (cytosol)
   Genes: HMPREF9386_RS05420 or HMPREF9386_RS05425 or (HMPREF9386_RS00695 or WP_002907678.1)

19. Ethanolamine phosphorylase, EC 4.99.1.-
   Ethanolamine + phosphate -> (2-Aminoethyl)phosphonate + Hydrogen peroxide  (cytosol)
   Genes: HMPREF9386_RS05195

20. glucosamine-1-phosphate N-acetyltransferase, EC 2.3.1.157
   Acetyl-CoA + D-Glucosamine 1-phosphate -> N-Acetyl-D-glucosamine 1-phosphate + CoA + H+  (cytosol)
   Genes: 888813.3.190_5_4.peg

21. glutamine synthetase (uaaAgld), EC 6.3.1.2
   ATP + Ammonium + Undecaprenyl-diphospho-N-acetylmuramoyl-(N-acetylglucosamine)-L-alanyl-D-glutamyl-L-lysyl-D-alanyl-D-alanine -> ADP + H+ + phosphate + Undecaprenyl-diphospho-N-acetylmuramoyl-(N-acetylglucosamine)-L-alanyl-D-glutaminyl-L-lysyl-D-alanyl-D-alanine  (cytosol)
   Genes: HMPREF9386_RS04415

22. Hexadecanoyl(palmitoyl)-glycerol-3-phosphate O-acyltransferase
   Glycerol 3-phosphate + fa6coa,Iso-C16:0 CoA Isohexadecanoyl-CoA <-> 1-hexadecanoyl-sn-glycerol 3-phosphate + CoA  (cytosol)
   Genes: WP_002915139.1 or (HMPREF9386_RS08735 and HMPREF9386_RS00595)

23. isoheptadecanoyl-UDP-glucosyltransferase (monoglucosyl)
   1,2-Diisoheptadecanoyl-sn-glycerol + UDPglucose <-> H+ + Monoglucosyl-1,2 diisoheptadecanoylglycerol + UDP  (cytosol)

24. isoheptadecanoyl-UDP-glucosyltransferase (diglucosyl)
   Monoglucosyl-1,2 diisoheptadecanoylglycerol + UDPglucose <-> Diglucosyl-1,2 diisoheptadecanoylglycerol + H+ + UDP  (cytosol)

25. isoheptadecanoyl-lipoteichoic acid synthesis (n=24), linked, unsubstituted, EC 2.7.8.12
   24 CDPglycerol + Diglucosyl-1,2 diisoheptadecanoylglycerol <-> 24 CMP + 24 H+ + Isoheptadecanoyllipoteichoic acid (n=24), linked, unsubstituted  (cytosol)

26. Isoheptadecanoyl-lipoteichoic acid synthesis n=24 linked glucose substituted
   Isoheptadecanoyllipoteichoic acid (n=24), linked, unsubstituted + 24 UDPglucose <-> 24 H+ + Isoheptadecanoyllipoteichoic acid (n=24), linked, glucose substituted + 24 UDP  (cytosol)

27. Isoheptadecanoyl-lipoteichoic acid synthesis n=24 unlinked D-alanine substituted
   24 D-alanine + 24 ATP + Isoheptadecanoyllipoteichoic acid (n=24), linked, unsubstituted -> 24 AMP + 24 H2O + Isoheptadecanoyllipoteichoic acid (n=24), linked, D-alanine substituted + 24 Diphosphate  (cytosol)
   Genes: HMPREF9386_RS03530

28. isoheptadecanoyl-lipoteichoic acid synthesis (n=24), linked, N-acetylglucosamine substituted, EC 2.7.8.-
   Isoheptadecanoyllipoteichoic acid (n=24), linked, unsubstituted + 24 UDP-N-acetyl-alpha-D-glucosamine(2-) <-> 24 H+ + Isoheptadecanoyllipoteichoic acid (n=24), linked, N-acetyl-D-glucosamine + 24 UDP  (cytosol)
   Genes: HMPREF9386_RS02505

29. phosphoglucosamine mutase, EC 5.4.2.10
   D-Glucosamine 1-phosphate <-> D-Glucosamine 6-phosphate  (cytosol)
   Genes: 888813.3.985_3.peg

30. Stearoyl-glycerol-3-phosphate O-acyltransferase
   Glycerol 3-phosphate + Stearoyl-CoA (n-C18:0CoA) -> 1-octadecanoyl-sn-glycerol 3-phosphate + CoA  (cytosol)
   Genes: WP_002915139.1 or (HMPREF9386_RS00595 and HMPREF9386_RS08735)

31. Stearoyl-UDP-glucosyltransferase monoglucosyl
   1,2-Diacyl-sn-glycerol (dioctadecanoyl, n-C18:0) + UDPglucose -> H+ + Monoglucosyl-1,2 distearoylglycerol + UDP  (cytosol)

32. Stearoyl-UDP-glucosyltransferase diglucosyl
   Monoglucosyl-1,2 distearoylglycerol + UDPglucose -> Diglucosyl-1,2 distearoylglycerol + H+ + UDP  (cytosol)

33. stearoyl-lipoteichoic acid synthesis (n=24), linked, unsubstituted, EC 2.7.8.12
   24 CDPglycerol + Diglucosyl-1,2 distearoylglycerol <-> 24 CMP + 24 H+ + Stearoyllipoteichoic acid (n=24), linked, unsubstituted  (cytosol)

34. Stearoyl-lipoteichoic acsd synthesis n=24 linked glucose substituted
   Stearoyllipoteichoic acid (n=24), linked, unsubstituted + 24 UDPglucose <-> 24 H+ + Stearoyllipoteichoic acid (n=24), linked, glucose substituted + 24 UDP  (cytosol)

35. Stearoyl-lipoteichoic acid synthesis n=24 unlinked D-alanine substituted
   24 D-alanine + 24 ATP + Stearoyllipoteichoic acid (n=24), linked, unsubstituted -> 24 AMP + 24 H2O + 24 Diphosphate + Stearoyllipoteichoic acid (n=24), linked, D-alanine substituted  (cytosol)
   Genes: HMPREF9386_RS03530

36. stearoyl-lipoteichoic acid synthesis (n=24), linked, N-acetylglucosamine substituted, EC 2.7.8.-
   Stearoyllipoteichoic acid (n=24), linked, unsubstituted + 24 UDP-N-acetyl-alpha-D-glucosamine(2-) <-> 24 H+ + Stearoyllipoteichoic acid (n=24), linked, N-acetyl-D-glucosamine + 24 UDP  (cytosol)
   Genes: HMPREF9386_RS02505

37. Tetradecanoyl-CoA(myristoyl)-glycerol-3-phosphate O-acyltransferase
   Glycerol 3-phosphate + Tetradecanoyl-CoA (n-C14:0CoA) <-> 1-tetradecanoyl-sn-glycerol 3-phosphate + CoA  (cytosol)
   Genes: WP_002915139.1 or (HMPREF9386_RS08735 and HMPREF9386_RS00595)

38. DTDP-4-Dehydrorhamnose 3, 5-Epimerase, EC 5.1.3.13
   dTDP-4-dehydro-6-deoxy-alpha-D-glucose(2-) -> dTDP-4-dehydro-6-deoxy-L-mannose(2-)  (cytosol)
   Genes: WP_015605114.1 or HMPREF9386_RS09540

39. anteisoheptadecanoyl-lipoteichoic acid synthesis (n=24), linked, unsubstituted, EC 2.7.8.12
   24 CDPglycerol + Diglucosyl-1,2 dianteisoheptadecanoylglycerol <-> Anteisoheptadecanoyllipoteichoic acid (n=24), linked, unsubstituted + 24 CMP + 24 H+  (cytosol)

40. Anteisoheptadecanoyl-lipoteichoic acid synthesis n=24 linked glucose substituted
   Anteisoheptadecanoyllipoteichoic acid (n=24), linked, unsubstituted + 24 UDPglucose <-> Anteisoheptadecanoyllipoteichoic acid (n=24), linked, glucose substituted + 24 H+ + 24 UDP  (cytosol)

41. Anteisoheptadecanoyl-lipoteichoic acid synthesis n=24 unlinked D-alanine substituted
   Anteisoheptadecanoyllipoteichoic acid (n=24), linked, unsubstituted + 24 D-alanine + 24 ATP -> Anteisoheptadecanoyllipoteichoic acid (n=24), linked, D-alanine substituted + 24 AMP + 24 H2O + 24 Diphosphate  (cytosol)
   Genes: HMPREF9386_RS03530

42. anteisoheptadecanoyl-lipoteichoic acid synthesis (n=24), linked, N-acetylglucosamine substituted, EC 2.7.8.-
   Anteisoheptadecanoyllipoteichoic acid (n=24), linked, unsubstituted + 24 UDP-N-acetyl-alpha-D-glucosamine(2-) <-> Anteisoheptadecanoyllipoteichoic acid (n=24), linked, N-acetyl-D-glucosamine + 24 H+ + 24 UDP  (cytosol)
   Genes: HMPREF9386_RS02505

43. Myristoyl-lipoteichoic acid synthesis n=24 unlinked D-alanine substituted
   24 D-alanine + 24 ATP + Myristoyllipoteichoic acid (n=24), linked, unsubstituted -> 24 AMP + 24 H2O + Myristoyllipoteichoic acid (n=24), linked, D-alanine substituted + 24 Diphosphate  (cytosol)
   Genes: HMPREF9386_RS03530

44. Palmitoyl-lipoteichoic acid synthesis n=24 unlinked D-alanine substituted
   24 D-alanine + 24 ATP + Palmitoyllipoteichoic acid (n=24), linked, unsubstituted -> 24 AMP + 24 H2O + Palmitoyllipoteichoic acid (n=24), linked, D-alanine substituted + 24 Diphosphate  (cytosol)
   Genes: HMPREF9386_RS03530

45. Anteisopentadecanoyl-lipoteichoic acid synthesis n=24 unlinked D-alanine substituted
   Anteisopentadecanoyllipoteichoic acid (n=24), linked, unsubstituted + 24 D-alanine + 24 ATP -> Anteisopentadecanoyllipoteichoic acid (n=24), linked, D-alanine substituted + 24 AMP + 24 H2O + 24 Diphosphate  (cytosol)
   Genes: HMPREF9386_RS03530

46. Isotetradecanoyl-lipoteichoic acid synthesis n=24 unlinked D-alanine substituted
   24 D-alanine + 24 ATP + Isotetradecanoyllipoteichoic acid (n=24), linked, unsubstituted -> 24 AMP + 24 H2O + Isotetradecanoyllipoteichoic acid (n=24), linked, D-alanine substituted + 24 Diphosphate  (cytosol)
   Genes: HMPREF9386_RS03530

47. Isopentadecanoyl-lipoteichoic acid synthesis n=24 unlinked D-alanine substituted
   24 D-alanine + 24 ATP + Isopentadecanoyllipoteichoic acid (n=24), linked, unsubstituted -> 24 AMP + 24 H2O + Isopentadecanoyllipoteichoic acid (n=24), linked, D-alanine substituted + 24 Diphosphate  (cytosol)
   Genes: HMPREF9386_RS03530

48. Isohexadecanoyl-lipoteichoic acid synthesis n=24 unlinked D-alanine substituted
   24 D-alanine + 24 ATP + Isohexadecanoyllipoteichoic acid (n=24), linked, unsubstituted -> 24 AMP + 24 H2O + Isohexadecanoyllipoteichoic acid (n=24), linked, D-alanine substituted + 24 Diphosphate  (cytosol)
   Genes: HMPREF9386_RS03530

49. myristoyl-lipoteichoic acid synthesis (n=24), linked, N-acetylglucosamine substituted, EC 2.7.8.-
   Myristoyllipoteichoic acid (n=24), linked, unsubstituted + 24 UDP-N-acetyl-alpha-D-glucosamine(2-) <-> 24 H+ + Myristoyllipoteichoic acid (n=24), linked, N-acetyl-D-glucosamine + 24 UDP  (cytosol)
   Genes: HMPREF9386_RS02505

50. palmitoyl-lipoteichoic acid synthesis (n=24), linked, N-acetylglucosamine substituted, EC 2.7.8.-
   Palmitoyllipoteichoic acid (n=24), linked, unsubstituted + 24 UDP-N-acetyl-alpha-D-glucosamine(2-) <-> 24 H+ + Palmitoyllipoteichoic acid (n=24), linked, N-acetyl-D-glucosamine + 24 UDP  (cytosol)
   Genes: HMPREF9386_RS02505

51. anteisopentadecanoyl-lipoteichoic acid synthesis (n=24), linked, N-acetylglucosamine substituted, EC 2.7.8.-
   Anteisopentadecanoyllipoteichoic acid (n=24), linked, unsubstituted + 24 UDP-N-acetyl-alpha-D-glucosamine(2-) <-> Anteisopentadecanoyllipoteichoic acid (n=24), linked, N-acetyl-D-glucosamine + 24 H+ + 24 UDP  (cytosol)
   Genes: HMPREF9386_RS02505

52. isotetradecanoyl-lipoteichoic acid synthesis (n=24), linked, N-acetylglucosamine substituted, EC 2.7.8.-
   Isotetradecanoyllipoteichoic acid (n=24), linked, unsubstituted + 24 UDP-N-acetyl-alpha-D-glucosamine(2-) <-> 24 H+ + Isotetradecanoyllipoteichoic acid (n=24), linked, N-acetyl-D-glucosamine + 24 UDP  (cytosol)
   Genes: HMPREF9386_RS02505

53. isopentadecanoyl-lipoteichoic acid synthesis (n=24), linked, N-acetylglucosamine substituted, EC 2.7.8.-
   Isopentadecanoyllipoteichoic acid (n=24), linked, unsubstituted + 24 UDP-N-acetyl-alpha-D-glucosamine(2-) <-> 24 H+ + Isopentadecanoyllipoteichoic acid (n=24), linked, N-acetyl-D-glucosamine + 24 UDP  (cytosol)
   Genes: HMPREF9386_RS02505

54. isohexadecanoyl-lipoteichoic acid synthesis (n=24), linked, N-acetylglucosamine substituted, EC 2.7.8.-
   Isohexadecanoyllipoteichoic acid (n=24), linked, unsubstituted + 24 UDP-N-acetyl-alpha-D-glucosamine(2-) <-> 24 H+ + Isohexadecanoyllipoteichoic acid (n=24), linked, N-acetyl-D-glucosamine + 24 UDP  (cytosol)
   Genes: HMPREF9386_RS02505

55. UDP-N-acetylenolpyruvoylglucosamine reductase, EC 1.1.1.158
   H+ + NADPH + UDP-N-acetyl-3-O-(1-carboxyvinyl)-D-glucosamine -> NADP+ + UDP-N-acetylmuramate  (cytosol)
   Genes: WP_032909748.1 or HMPREF9386_RS07860 or WP_002915344.1

56. UDP-N-acetylmuramoyl-L-alanine synthetase, EC 6.3.2.8
   L-alanine + ATP + UDP-N-acetylmuramate -> ADP + H+ + phosphate + UDP-N-acetylmuramoyl-L-alanine  (cytosol)
   Genes: HMPREF9386_RS11335

57. UDP-N-acetylmuramoyl-L-alanyl-D-glutamate synthetase, EC 6.3.2.9
   ATP + D-Glutamate + UDP-N-acetylmuramoyl-L-alanine -> ADP + H+ + phosphate + UDP-N-acetylmuramoyl-L-alanyl-D-glutamate  (cytosol)
   Genes: HMPREF9386_RS06005 or murD

58. UDP-N-acetylmuramoyl-L-alanyl-D-glutamate:L-lysine ligase
   ATP + L-lysine + UDP-N-acetylmuramoyl-L-alanyl-D-glutamate <-> ADP + H+ + phosphate + UDP-N-acetylmuramoyl-L-alanyl-alpha-D-glutamyl-L-lysine  (cytosol)
   Genes: HMPREF9386_RS01390 or WP_002916641.1

59. UDP-N-acetylmuramoyl-L-alanyl-D-glutamyl-meso-2,6-diaminopimelate synthetase, EC 6.3.2.13
   meso-2,6-Diaminoheptanedioate + ATP + UDP-N-acetylmuramoyl-L-alanyl-D-glutamate -> ADP + H+ + phosphate + UDP-N-acetylmuramoyl-L-alanyl-D-gamma-glutamyl-meso-2,6-diaminopimelate  (cytosol)
   Genes: WP_002914587.1 or WP_002914598.1

60. UDP-N-acetylmuramoyl-L-alanyl-D-glutamyl-meso-2,6-diaminopimeloyl-D-alanyl-D-alanine synthetase, EC 6.3.2.15
   D-Alanyl-D-alanine + ATP + UDP-N-acetylmuramoyl-L-alanyl-D-gamma-glutamyl-meso-2,6-diaminopimelate -> ADP + H+ + phosphate + UDP-N-acetylmuramoyl-L-alanyl-D-glutamyl-meso-2,6-diaminopimeloyl-D-alanyl-D-alanine  (cytosol)

61. Undecaprenyl diphosphate synthase, EC 2.5.1.31
   Farnesyl diphosphate + 8 Isopentenyl diphosphate -> 8 Diphosphate + Undecaprenyl diphosphate  (cytosol)
   Genes: HMPREF9386_RS01875

62. URFGTT, EC 2.1.1.-
   2-Octaprenyl-6-methoxy-1,4-benzoquinone + S-Adenosyl-L-methionine -> 2-Octaprenyl-3-methyl-6-methoxy-1,4-benzoquinone + S-Adenosyl-L-homocysteine + H+  (cytosol)
   Genes: 888813.3.1454_13.peg

Genes: HMPREF9386_RS02505, HMPREF9386_RS03540, HMPREF9386_RS03530, dltC, HMPREF9386_RS03535, HMPREF9386_RS03545, HMPREF9386_RS01390, WP_002916641.1, WP_002911286.1, HMPREF9386_RS02915, HMPREF9386_RS05420, HMPREF9386_RS05425, HMPREF9386_RS00695, WP_002907678.1, HMPREF9386_RS05195, 888813.3.190_5_4.peg, HMPREF9386_RS04415, WP_002915139.1, HMPREF9386_RS08735, HMPREF9386_RS00595, HMPREF9386_RS02965, HMPREF9386_RS00190, HMPREF9386_RS01190, 888813.3.985_3.peg, WP_015605114.1, HMPREF9386_RS09540, WP_002914587.1, WP_002914598.1, DQM63_RS03185, HMPREF9386_RS06010, HMPREF9386_RS06005, murD, HMPREF9386_RS11335, WP_032909748.1, HMPREF9386_RS07860, WP_002915344.1, WP_002916397.1, HMPREF9386_RS02495, HMPREF9386_RS01875, 888813.3.1454_13.peg